Pentose and glucuronate interconversions in Homo sapiens
Subsystem of blankName (saracardoso/Metabolic_Models), a genome-scale metabolic model of Homo sapiens. It holds 15 reactions and 13 genes.

1. MAR04592, EC 1.1.1.21
   D-xylose + H+ + NADPH => NADP+ + xylitol  (cytosol)
   Genes: AKR1B1 or AKR1B10
   Rhea 27448, 27445; KEGG R01431; MetaNetX MNXR105261 Closed in the default model.

2. MAR04591, EC 1.1.1.15
   NAD+ + xylitol => H+ + L-xylulose + NADH  (cytosol)
   Genes: PECR or MECR
   Evidence: PMID 13373783
   KEGG R05831; MetaNetX MNXR105262

3. MAR04590, EC 1.1.1.10
   H+ + L-xylulose + NADPH => NADP+ + xylitol  (cytosol)
   Genes: DCXR
   Evidence: PMID 28341, 4397414, 6821187
   Rhea 17027, 17025; KEGG R01904; MetaNetX MNXR105265

4. MAR04593, EC 1.1.1.9
   NAD+ + xylitol => D-xylulose + H+ + NADH  (cytosol)
   Genes: SORD
   Rhea 20434, 20433; KEGG R01896; MetaNetX MNXR105262

5. MAR08342
   H+ + L-xylulose + NADH <=> L-arabitol + NAD+  (cytosol)
   KEGG R01903; MetaNetX MNXR95187

6. MAR04595, EC 2.7.1.17
   ADP + D-xylulose-5-phosphate + H+ => ATP + D-xylulose  (cytosol)
   Genes: XYLB
   KEGG R01639; MetaNetX MNXR105255 Closed in the default model.

7. MAR08341, EC 1.1.1.21, 1.1.1.2
   H+ + L-arabinose + NADPH => L-arabitol + NADP+  (cytosol)
   Genes: AKR7A2 or AKR1B1 or AKR1A1
   KEGG R01759; MetaNetX MNXR95911

8. MAR08344
   glucuronate + H+ + NADPH <=> L-gulonate + NADP+  (endoplasmic reticulum)
   Genes: AKR1A1
   KEGG R01481; MetaNetX MNXR100472

9. MAR08352
   3-dehydro-L-gulonate + H+ + NADH => L-gulonate + NAD+  (cytosol)
   Genes: CRYL1
   Rhea 12892, 12889; KEGG R02640; MetaNetX MNXR100471 Closed in the default model.

10. MAR06537, EC 1.1.1.2
   glucuronate + H+ + NADPH <=> L-gulonate + NADP+  (cytosol)
   Genes: AKR1A1
   Evidence: PMID 1748675
   KEGG R01481; MetaNetX MNXR100472

11. MAR08353
   3-dehydro-L-gulonate + H+ => CO2 + L-xylulose  (cytosol)
   Rhea 11087, 11084; KEGG R01905; MetaNetX MNXR97362 Closed in the default model.

12. MAR08726
   ATP + D-ribulose => ADP + H+ + ribulose-5-phosphate  (cytosol)
   Genes: RBKS
   KEGG R01526; MetaNetX MNXR103432 Closed in the default model.

13. MAR08727, EC 2.4.1.117
   H2O + UDP-glucuronate => D-glucuronate 1-phosphate + 2 H+ + UMP  (cytosol)
   Genes: ALG5
   MetaNetX MNXR105055

14. MAR08728
   D-glucuronate 1-phosphate + H2O => glucuronate + Pi  (cytosol)
   MetaNetX MNXR100480

15. MAR08729, EC 4.1.1.35
   H2O + UDP-glucuronate => glucuronate + H+ + UDP  (cytosol)
   Genes: UXS1
   KEGG R08615; MetaNetX MNXR105069